One subsystem of ecModel (SysBioChalmers/EnzymeConstrained_humanModels), a genome-scale metabolic model of Homo sapiens: 49 reactions and 28 genes.

1. (arm)
   O2 + tetrahydrobiopterin + tryptophan -> pmet_HMR_4537  (cytosol)
   Genes: TPH1 or TPH2

2. (No1)
   pmet_HMR_4537 [cytosol] + 4.1275e-05 prot_P17752 [extracellular] -> 4alpha-hydroxytetrahydrobiopterin [cytosol] + 5-hydroxy-L-tryptophan [cytosol]
   Genes: TPH1

3. (No1)
   5-hydroxy-L-tryptophan [cytosol] + H+ [cytosol] + 0.00041459 prot_P20711 [extracellular] -> CO2 [cytosol] + serotonin [cytosol]
   Genes: DDC

4. (No1)
   acetyl-CoA [cytosol] + serotonin [cytosol] + 1.0725e-05 prot_Q16613 [extracellular] -> CoA [cytosol] + H+ [cytosol] + N-acetyl-serotonin [cytosol]
   Genes: AANAT

5. (No1)
   N-acetyl-serotonin [cytosol] + SAM [cytosol] + 3.1566e-06 prot_P46597 [extracellular] -> H+ [cytosol] + melatonin [cytosol] + SAH [cytosol]
   Genes: ENSG00000196433

6. (arm)
   melatonin + O2 -> pmet_HMR_4550  (cytosol)
   Genes: IDO1 or IDO2

7. (No1)
   9.5785e-05 prot_P14902 [extracellular] + pmet_HMR_4550 [cytosol] -> formyl-N-acetyl-5-methoxykynurenamine [cytosol]
   Genes: IDO1

8. (No2)
   2.1204e-05 prot_Q6ZQW0 [extracellular] + pmet_HMR_4550 [cytosol] -> formyl-N-acetyl-5-methoxykynurenamine [cytosol]
   Genes: IDO2

9. (reversible) (arm)
   hydroxide + melatonin -> pmet_HMR_4548_REV  (cytosol)
   Genes: CYP1B1 or CYP1A1 or CYP1A2

10. (reversible) (No1)
   2.2694e-06 prot_Q16678 [extracellular] + pmet_HMR_4548_REV [cytosol] -> 6-hydroxymelatonin [cytosol] + H+ [cytosol]
   Genes: CYP1B1

11. (arm)
   6-hydroxymelatonin + H+ -> pmet_HMR_4548  (cytosol)
   Genes: CYP1B1 or CYP1A1 or CYP1A2

12. (No1)
   2.2694e-06 prot_Q16678 [extracellular] + pmet_HMR_4548 [cytosol] -> hydroxide [cytosol] + melatonin [cytosol]
   Genes: CYP1B1

13. (No2)
   2.2694e-06 prot_P04798 [extracellular] + pmet_HMR_4548 [cytosol] -> hydroxide [cytosol] + melatonin [cytosol]
   Genes: CYP1A1

14. (No3)
   2.2694e-06 prot_P05177 [extracellular] + pmet_HMR_4548 [cytosol] -> hydroxide [cytosol] + melatonin [cytosol]
   Genes: CYP1A2

15. (reversible) (No2)
   2.2694e-06 prot_P04798 [extracellular] + pmet_HMR_4548_REV [cytosol] -> 6-hydroxymelatonin [cytosol] + H+ [cytosol]
   Genes: CYP1A1

16. (reversible) (No3)
   2.2694e-06 prot_P05177 [extracellular] + pmet_HMR_4548_REV [cytosol] -> 6-hydroxymelatonin [cytosol] + H+ [cytosol]
   Genes: CYP1A2

17. (arm)
   H2O + O2 + serotonin -> pmet_HMR_4558  (cytosol)
   Genes: MAOB or MAOA

18. (No1)
   1.4934e-05 prot_P27338 [extracellular] + pmet_HMR_4558 [cytosol] -> 5-hydroxyindoleacetaldehyde [cytosol] + H+ [cytosol] + H2O2 [cytosol] + NH3 [cytosol]
   Genes: MAOB

19. (arm)
   5-hydroxyindoleacetaldehyde + H2O + NAD+ -> pmet_HMR_4559  (cytosol)
   Genes: ALDH3A2 or ALDH2 or ALDH1B1 or ALDH9A1 or ALDH7A1

20. (No1)
   7.9365e-05 prot_P51648 [extracellular] + pmet_HMR_4559 [cytosol] -> 5-hydroxyindoleacetate [cytosol] + 2 H+ [cytosol] + NADH [cytosol]
   Genes: ALDH3A2

21. (No1)
   5-hydroxyindoleacetate [cytosol] + SAM [cytosol] + 3.1566e-06 prot_P46597 [extracellular] -> 5-methoxyindoleacetate [cytosol] + H+ [cytosol] + SAH [cytosol]
   Genes: ENSG00000196433

22. (No2)
   7.9365e-05 prot_P05091 [extracellular] + pmet_HMR_4559 [cytosol] -> 5-hydroxyindoleacetate [cytosol] + 2 H+ [cytosol] + NADH [cytosol]
   Genes: ALDH2

23. (No3)
   7.9365e-05 prot_P30837 [extracellular] + pmet_HMR_4559 [cytosol] -> 5-hydroxyindoleacetate [cytosol] + 2 H+ [cytosol] + NADH [cytosol]
   Genes: ALDH1B1

24. (No4)
   7.9365e-05 prot_P49189 [extracellular] + pmet_HMR_4559 [cytosol] -> 5-hydroxyindoleacetate [cytosol] + 2 H+ [cytosol] + NADH [cytosol]
   Genes: ALDH9A1

25. (No5)
   7.9365e-05 prot_P49419 [extracellular] + pmet_HMR_4559 [cytosol] -> 5-hydroxyindoleacetate [cytosol] + 2 H+ [cytosol] + NADH [cytosol]
   Genes: ALDH7A1

26. (No1)
   5-hydroxyindoleacetaldehyde [cytosol] + H2O [cytosol] + O2 [cytosol] + 9.2593e-06 prot_Q06278 [extracellular] -> 5-hydroxyindoleacetate [cytosol] + H+ [cytosol] + H2O2 [cytosol]
   Genes: AOX1

27. (arm)
   5-hydroxyindoleacetaldehyde + H+ + NADPH -> pmet_HMR_4561  (cytosol)
   Genes: ADHFE1 or ADH6 or ADH1A or ADH7 or ADH1B or ADH5 or ADH4 or ADH1C

28. (No1)
   0.0064977 prot_Q8IWW8 [extracellular] + pmet_HMR_4561 [cytosol] -> 5-hydroxytryptophol [cytosol] + NADP+ [cytosol]
   Genes: ADHFE1

29. (arm)
   5-hydroxytryptophol + SAM -> pmet_HMR_4563  (cytosol)
   Genes: COMT or LRRC51

30. (No1)
   0.00028058 prot_P21964 [extracellular] + pmet_HMR_4563 [cytosol] -> 5-methoxytryptophol [cytosol] + H+ [cytosol] + SAH [cytosol]
   Genes: COMT

31. (No2)
   0.00028058 prot_Q8WZ04 [extracellular] + pmet_HMR_4563 [cytosol] -> 5-methoxytryptophol [cytosol] + H+ [cytosol] + SAH [cytosol]
   Genes: LRRC51

32. (reversible) (arm)
   5-hydroxytryptophol + NADP+ -> pmet_HMR_4561_REV  (cytosol)
   Genes: ADHFE1 or ADH6 or ADH1A or ADH7 or ADH1B or ADH5 or ADH4 or ADH1C

33. (reversible) (No1)
   0.0064977 prot_Q8IWW8 [extracellular] + pmet_HMR_4561_REV [cytosol] -> 5-hydroxyindoleacetaldehyde [cytosol] + H+ [cytosol] + NADPH [cytosol]
   Genes: ADHFE1

34. (reversible) (No2)
   9.812e-07 prot_P28332 [extracellular] + pmet_HMR_4561_REV [cytosol] -> 5-hydroxyindoleacetaldehyde [cytosol] + H+ [cytosol] + NADPH [cytosol]
   Genes: ADH6

35. (reversible) (No3)
   9.812e-07 prot_P07327 [extracellular] + pmet_HMR_4561_REV [cytosol] -> 5-hydroxyindoleacetaldehyde [cytosol] + H+ [cytosol] + NADPH [cytosol]
   Genes: ADH1A

36. (reversible) (No4)
   9.812e-07 prot_P40394 [extracellular] + pmet_HMR_4561_REV [cytosol] -> 5-hydroxyindoleacetaldehyde [cytosol] + H+ [cytosol] + NADPH [cytosol]
   Genes: ADH7

37. (reversible) (No5)
   9.812e-07 prot_P00325 [extracellular] + pmet_HMR_4561_REV [cytosol] -> 5-hydroxyindoleacetaldehyde [cytosol] + H+ [cytosol] + NADPH [cytosol]
   Genes: ADH1B

38. (reversible) (No6)
   9.812e-07 prot_P11766 [extracellular] + pmet_HMR_4561_REV [cytosol] -> 5-hydroxyindoleacetaldehyde [cytosol] + H+ [cytosol] + NADPH [cytosol]
   Genes: ADH5

39. (reversible) (No7)
   9.812e-07 prot_P08319 [extracellular] + pmet_HMR_4561_REV [cytosol] -> 5-hydroxyindoleacetaldehyde [cytosol] + H+ [cytosol] + NADPH [cytosol]
   Genes: ADH4

40. (reversible) (No8)
   9.812e-07 prot_P00326 [extracellular] + pmet_HMR_4561_REV [cytosol] -> 5-hydroxyindoleacetaldehyde [cytosol] + H+ [cytosol] + NADPH [cytosol]
   Genes: ADH1C

41. (No2)
   5.7774e-08 prot_P28332 [extracellular] + pmet_HMR_4561 [cytosol] -> 5-hydroxytryptophol [cytosol] + NADP+ [cytosol]
   Genes: ADH6

42. (No3)
   5.7774e-08 prot_P07327 [extracellular] + pmet_HMR_4561 [cytosol] -> 5-hydroxytryptophol [cytosol] + NADP+ [cytosol]
   Genes: ADH1A

43. (No4)
   5.7774e-08 prot_P40394 [extracellular] + pmet_HMR_4561 [cytosol] -> 5-hydroxytryptophol [cytosol] + NADP+ [cytosol]
   Genes: ADH7

44. (No5)
   5.7774e-08 prot_P00325 [extracellular] + pmet_HMR_4561 [cytosol] -> 5-hydroxytryptophol [cytosol] + NADP+ [cytosol]
   Genes: ADH1B

45. (No6)
   5.7774e-08 prot_P11766 [extracellular] + pmet_HMR_4561 [cytosol] -> 5-hydroxytryptophol [cytosol] + NADP+ [cytosol]
   Genes: ADH5

46. (No7)
   5.7774e-08 prot_P08319 [extracellular] + pmet_HMR_4561 [cytosol] -> 5-hydroxytryptophol [cytosol] + NADP+ [cytosol]
   Genes: ADH4

47. (No8)
   5.7774e-08 prot_P00326 [extracellular] + pmet_HMR_4561 [cytosol] -> 5-hydroxytryptophol [cytosol] + NADP+ [cytosol]
   Genes: ADH1C

48. (No2)
   1.4934e-05 prot_P21397 [extracellular] + pmet_HMR_4558 [cytosol] -> 5-hydroxyindoleacetaldehyde [cytosol] + H+ [cytosol] + H2O2 [cytosol] + NH3 [cytosol]
   Genes: MAOA

49. (No2)
   pmet_HMR_4537 [cytosol] + 4.1275e-05 prot_Q8IWU9 [extracellular] -> 4alpha-hydroxytetrahydrobiopterin [cytosol] + 5-hydroxy-L-tryptophan [cytosol]
   Genes: TPH2

Genes: TPH1, TPH2, DDC, AANAT, ENSG00000196433, CYP1B1, CYP1A1, CYP1A2, IDO1, IDO2, MAOB, MAOA, ALDH3A2, ALDH2, ALDH1B1, ALDH9A1, ALDH7A1, AOX1, ADHFE1, ADH6, ADH1A, ADH7, ADH1B, ADH5, ADH4, ADH1C, COMT, LRRC51

Subsystem: Serotonin and melatonin biosynthesis